Amino Acid Metabolism in an organism or community that the file does not name
Subsystem of P3_G6 (Mvgnu/glyclact), a genome-scale metabolic model of an organism or community that the file does not name. It holds 33 reactions and 9 genes.
The model file names no subsystems; reactions are grouped by the subsystem or pathway that their identifiers have in BiGG, VMH, KEGG or MetaCyc, so a group may be only a fragment of its pathway.

1. 2-Acetolactate methylmutase (2ACLMM)
   (S)-2-Acetolactate -> 2-Oxo-3-hydroxyisovalerate  (cytosol)
   Genes: ACHFPADA_01759

2. (R)-2,3-Dihydroxy-3-methylbutanoate:NADP+ oxidoreductase (KARA4)
   (R)-2,3-Dihydroxy-3-methylbutanoate + NADP+ <-> 2-Oxo-3-hydroxyisovalerate + H+ + NADPH  (cytosol)
   Genes: ACHFPADA_01759

3. O3-Acetyl-L-serine acetate-lyase (adding hydrogen sulfide) (ACSERHS)
   O-Acetyl-L-serine + Reduced thioredoxin + Thiosulfate -> Acetate + L-Cysteine + Sulfite + Oxidized thioredoxin + H+  (cytosol)

4. Gly-Cys aminopeptidase (GLYCYSAP)
   Gly-Cys + H2O <-> L-Cysteine + Glycine + H+  (cytosol)
   Genes: ACHFPADA_02657

5. Aminopeptidase (AMPEP1)
   Gly asn L + H2O <-> L-Asparagine + Glycine  (cytosol)
   Genes: ACHFPADA_02657

6. Aminopeptidase (AMPEP10)
   Gly asp L + H2O <-> L-Aspartate + Glycine  (cytosol)
   Genes: ACHFPADA_02657

7. Aminopeptidase (AMPEP13)
   Ala L asp L + H2O <-> L-Alanine + L-Aspartate  (cytosol)
   Genes: ACHFPADA_02657

8. L-alanine dehydrogenase (ALAD_L), EC 1.4.1.1
   L-Alanine + H2O + NAD+ -> H+ + NADH + Ammonium + Pyruvate  (cytosol)
   Genes: ACHFPADA_00571

9. Aminopeptidase (AMPEP12)
   Ala-Gln + H2O <-> L-Alanine + L-Glutamine  (cytosol)
   Genes: ACHFPADA_02657

10. Aminopeptidase (AMPEP14)
   H2O + H+ + Met L ala L C8H16N2O3S <-> L-Alanine + L-Methionine  (cytosol)
   Genes: ACHFPADA_02657

11. Aminopeptidase (AMPEP2)
   Ala-L-Thr-L + H2O <-> L-Alanine + L-Threonine  (cytosol)
   Genes: ACHFPADA_02657

12. Aminopeptidase (AMPEP4)
   L-alanylglycine + H2O <-> L-Alanine + Glycine  (cytosol)
   Genes: ACHFPADA_02657

13. Aminopeptidase (AMPEP5)
   Ala L glu L + H2O <-> L-Alanine + L-Glutamate  (cytosol)
   Genes: ACHFPADA_02657

14. Aminopeptidase (AMPEP6)
   Ala-Leu + H2O <-> L-Alanine + L-Leucine  (cytosol)
   Genes: ACHFPADA_02657

15. Aminopeptidase (AMPEP7)
   Ala-His + H2O <-> L-Alanine + L-Histidine  (cytosol)
   Genes: ACHFPADA_02657

16. Gly-Leu aminopeptidase (GLYLEUAP)
   Gly-Leu + H2O <-> Glycine + L-Leucine + H+  (cytosol)
   Genes: ACHFPADA_02657

17. Aminopeptidase (AMPEP3)
   Gly-Gln + H2O <-> L-Glutamine + Glycine  (cytosol)
   Genes: ACHFPADA_02657

18. Pyridoxal-5-phosphate synthase (PLPS)
   Glyceraldehyde 3-phosphate + L-Glutamine + Alpha-D-Ribose 5-phosphate -> L-Glutamate + 3 H2O + H+ + Phosphate + Pyridoxal 5'-phosphate  (cytosol)
   Genes: ACHFPADA_01466 or (ACHFPADA_01465 and ACHFPADA_01466)

19. Aminopeptidase (AMPEP8)
   Gly glu L + H2O <-> L-Glutamate + Glycine  (cytosol)
   Genes: ACHFPADA_02657

20. Ornithine transacetylase (ORNTAC), EC 2.3.1.35
   N2-Acetyl-L-ornithine + L-Glutamate <-> N-Acetyl-L-glutamate + Ornithine  (cytosol)
   Genes: ACHFPADA_01059

21. Ornithine cyclodeaminase (ORNCD_2)
   Ornithine -> Ammonium + L-Proline  (cytosol)
   Genes: ACHFPADA_00871

22. Aminopeptidase (AMPEP9)
   Gly-Met + H2O <-> Glycine + L-Methionine  (cytosol)
   Genes: ACHFPADA_02657

23. Gly-Phe aminopeptidase (GLYPHEAP)
   Gly-Phe + H2O <-> Glycine + L-Phenylalanine + H+  (cytosol)
   Genes: ACHFPADA_02657

24. Gly-Try aminopeptidase (GLYTYRAP)
   Gly-Tyr + H2O <-> Glycine + L-Tyrosine + H+  (cytosol)
   Genes: ACHFPADA_02657

25. Phospho-threonine phosphatase (PTHRP)
   H2O + L-Threonine O-3-phosphate <-> Phosphate + L-Threonine  (cytosol)

26. Aminopeptidase (AMPEP11)
   Gly pro L C7H12N2O3 + H2O -> Glycine + H+ + L-Proline  (cytosol)
   Genes: ACHFPADA_02657

27. Aminopeptidase (AMPEP15)
   H2O + Proline-histidine-glutamine tripeptide -> L-Glutamate + L-Histidine + L-Proline  (cytosol)
   Genes: ACHFPADA_02657

28. Aminopeptidase (AMPEP16)
   H2O + Lysine-glutamine-glycine tripeptide -> L-Glutamate + Glycine + L-Lysine  (cytosol)
   Genes: ACHFPADA_02657

29. Aminopeptidase (AMPEP17)
   Glycine-glycine-glutamine tripeptide + H2O -> L-Glutamine + 2 Glycine  (cytosol)
   Genes: ACHFPADA_02657

30. Aminopeptidase (AMPEP18)
   H2O + Serine-glutamine-glycine tripeptide -> L-Glutamate + Glycine + L-Serine  (cytosol)
   Genes: ACHFPADA_02657

31. Histidinol-phosphatase (HISTP_1)
   H2O + L-Histidinol phosphate -> L-Histidinol + Phosphate  (cytosol)
   Genes: ACHFPADA_01176

32. 3-phosphoshikimate 1-carboxyvinyltransferase (PSCVT_1)
   Phosphoenolpyruvate + Shikimate 5-phosphate <-> 5-O-(1-Carboxyvinyl)-3-phosphoshikimate + Phosphate  (cytosol)

33. PUTA3, EC 1.2.1.88, 1.5.1.12
   L-Glutamate 5-semialdehyde + H2O + NAD+ -> L-Glutamate + 2 H+ + NADH  (cytosol)
   Genes: ACHFPADA_03338